Tyrosine, Tryptophan, and Phenylalanine Metabolism in an organism or community that the file does not name
Subsystem of Skeletal Muscle ['T1(81446)'] (ACabbia/tissueModels-distance), a genome-scale metabolic model of an organism or community that the file does not name. It holds 3 reactions and 3 genes.
The model file names no subsystems; reactions are grouped by the subsystem or pathway that their identifiers have in BiGG, VMH, KEGG or MetaCyc, so a group may be only a fragment of its pathway.

reaction | equation | compartment | EC | gene rule | PMID
CATp: catalase A, peroxisomal | 2 hydrogen peroxide -> 2 H2O + dioxygen | peroxisome | 1.11.1.21, 1.11.1.6 | HGNC:1516 | -
PHETA1: phenylalanine transaminase | 2-oxoglutarate(2-) + L-phenylalanine <-> L-glutamate(1-) + keto-phenylpyruvate | cytoplasm | 2.6.1.1, 2.6.1.5, 2.6.1.57 | HGNC:4432 | -
TYRTA: tyrosine transaminase | 2-oxoglutarate(2-) + L-tyrosine <-> 3-(4-hydroxyphenyl)pyruvate + L-glutamate(1-) | cytoplasm | 2.6.1.1, 2.6.1.5, 2.6.1.57 | HGNC:11573 or HGNC:4432 | -

Genes: HGNC:1516, HGNC:4432, HGNC:11573